SRR9220350.asm1 (Gibbons-Lab/2021_microbiome_course_data): genome-scale metabolic model of an organism or community that the file does not name
File SRR9220350.asm1.xml.gz in the GitHub repository Gibbons-Lab/2021_microbiome_course_data.
Description: This model was built with CarveMe version 1.5.1

The model has 3973 reactions, 2182 metabolites and 1591 genes. Metabolites by compartment: cytosol 1258, periplasm 472, extracellular space 452.
The model file names no subsystems; reactions are grouped by the subsystem or pathway that their identifiers have in BiGG, VMH, KEGG or MetaCyc, so a group may be only a fragment of its pathway.

Subsystems (reactions, genes):
- Exchange and demand reactions: 447, 0
- Transport, Inner Membrane: 405, 335
- Transport, Outer Membrane Porin: 285, 13
- Transport: 222, 252
- Alternate Carbon Metabolism: 217, 254
- Glycerophospholipid metabolism: 161, 29
- Cofactor and Prosthetic Group Biosynthesis: 160, 180
- Nucleotide Salvage Pathway: 150, 125
- Fatty Acid Metabolism: 141, 19
- Inorganic Ion Transport and Metabolism: 105, 115
- PHAs Metabolism: 96, 4
- Transport, Outer Membrane: 88, 28
- Transport, extracellular: 63, 76
- Oxidative Phosphorylation: 60, 116
- Arginine and proline metabolism: 58, 53
- Membrane Lipid Metabolism: 57, 25
- Reactions with no subsystem: 55, 49
- Cell Envelope Biosynthesis: 53, 40
- Nucleotide Metabolism: 47, 18
- Amino Acid Metabolism: 44, 20
- Murein Recycling: 38, 46
- Glycolysis / Gluconeogenesis: 32, 60
- Purine and Pyrimidine Biosynthesis: 31, 35
- Methionine Metabolism: 30, 27
- Nitrogen metabolism: 26, 33
- Tyrosine, Tryptophan, and Phenylalanine Metabolism: 25, 37
- Valine, leucine, and isoleucine metabolism: 23, 32
- Transport, ABC system: 23, 27
- Cofactor and Prosthetic Group Metabolism: 22, 28
- Cysteine Metabolism: 20, 38
- Pyruvate metabolism: 20, 42
- Alternate Carbon and Nitrogen source, Amines and Polyamines Metabolism: 20, 14
- Citric Acid Cycle: 19, 42
- Threonine and Lysine Metabolism: 19, 32
- Transport, solvent extrusion: 19, 10
- Amino acids and related molecules: 18, 19
- Glycine and Serine Metabolism: 17, 30
- Folate Metabolism: 17, 21
- Murein Biosynthesis: 16, 20
- Carbohydrates and related molecules: 16, 13
- Butanoate metabolism: 15, 22
- Pentose phosphate pathway: 15, 28
- Alternate Carbon and Nitrogen source, Dipeptide Metabolism: 14, 2
- Starch and sucrose metabolism: 14, 14
- ATP-driven transport: 13, 17
- Histidine metabolism: 13, 14
- Valine, leucine and isoleucine degradation: 12, 18
- Energy Production and Conversion: 11, 9
- Purine metabolism: 11, 10
- Lysine metabolism: 11, 11
- Xenobiotic tolerance: 11, 4
- Aromatic Compounds Degradation, Toluene Pathway: 10, 1
- Carbohydrate Metabolism: 10, 8
- Lipids: 10, 12
- Alanine and Aspartate Metabolism: 10, 19
- Alternate Carbon and Nitrogen source, D Amino acids Metabolism: 9, 2
- 4 hydroxyphenylacetate catabolism: 9, 6
- Pyrimidine metabolism: 9, 8
- Glutamate metabolism: 9, 20
- Fructose and mannose metabolism: 8, 13
- Methylglyoxal Metabolism: 8, 18
- Glycine, serine and threonine metabolism: 8, 16
- Vitamins and Cofactor Biosynthesis: 8, 6
- Lipid Metabolism: 8, 7
- Phenylalanine, tyrosine and tryptophan biosynthesis: 8, 8
- Aromatic Compound degradation: 8, 7
- Phosphate and sulfur: 8, 3
- Anaplerotic Reactions: 8, 11
- Metabolite Repair: 8, 2
- Central Metabolism: 7, 13
- Fatty Acid Degradation: 7, 10
- Nucleotides: 7, 7
- Secondary transporters: 7, 10
- Fatty acid activation: 7, 7
- Iron uptake and metabolism: 7, 8
- Glyoxylate Metabolism: 6, 11
- Heavy Metal Tolerance: 6, 3
- Terpenoid backbone biosynthesis: 6, 4
- NAD Metabolism: 6, 6
- Polyprenyl Metabolism: 6, 4
- Nucleotides and nucleic acids: 5, 5
- Propanoate metabolism: 5, 3
- Redox Metabolism: 5, 9
- Tryptophan metabolism: 5, 8
- Alternate Carbon and Nitrogen source, Nucleotide Metabolism: 5, 2
- PEP-dependent transporter: 5, 12
- Galactose metabolism: 5, 4
- Energy Metabolism: 5, 13
- Membrane bioenergetics: 5, 16
- Glyoxylate and dicarboxylate metabolism: 5, 12
- Folate biosynthesis: 5, 5
- Pyrimidine catabolism: 5, 3
- Glycolysis: 4, 3
- Aromatic Acid Breakdown: 4, 7
- Lysine biosynthesis: 4, 2
- Selenoamino acid metabolism: 4, 6
- TCA cycle: 4, 7
- Sulfur metabolism: 4, 5
- Fatty acid synthesis: 4, 8
- Xylan Metabolism: 4, 1
- penicillin breakdown: 3, 4
- Riboflavin metabolism: 3, 8
- Phosphonate and phosphinate metabolism: 3, 1
- Purine metabolism (De novo): 3, 4
- Glycerolipid metabolism: 3, 10
- Vitamin B12 and protoheme metabolism: 3, 2
- Nicotinate and nicotinamide metabolism: 3, 2
- Cell Envelope Biosynthesis, Cellulose Metabolism: 3, 5
- Lysine degradation: 3, 4
- One carbon pool by folate: 3, 5
- Oxidoreduction of electron transfer metabolites: 3, 5
- Alternate Carbon source: 3, 4
- Glutathione metabolism: 3, 4
- Respiratory chain: 3, 11
- Inorganic polyphosphates metabolism: 3, 2
- Channel-type facilitator: 3, 9
- Cell Wall/Membrane/Envelope Metabolism: 3, 3
- Phenylalanine metabolism: 3, 7
- Alternate Carbon: 2, 2
- Pantothenate and CoA biosynthesis: 2, 2
- Ubiquinone and other terpenoid-quinone biosynthesis: 2, 2
- Thiamine metabolism: 2, 2
- Coenzymes and prosthetic groups: 2, 2
- Stickland Reaction: 2, 2
- beta-Alanine metabolism: 2, 2
- Alternate Carbon and Nitrogen source, Ectoine Metabolism: 2, 2
- ROS Detoxification: 2, 4
- Glycerolipid Synthesis: 2, 2
- Other Amino Acid Metabolism: 2, 2
- Sulfite metabolism: 2, 4
- Phenylacetyl-CoA pathway: 2, 5
- Putative Transporters: 2, 2
- Glucan Metabolism: 2, 1
- Tyrosine metabolism: 2, 2
- Transport of unknown mechanism: 2, 1
- Mannitol Metabolism: 2, 1
- Nitrite metabolism: 2, 2
- Biomass and maintenance functions: 2, 2
- Gluconeogenesis: 2, 4
- Aminosugar metabolism: 2, 4
- Alanine, aspartate and glutamate metabolism: 1, 2
- Aromatic Compounds Degradation, B Ketoadipate pathway: 1, 2
- Benzoate degradation: 1, 2
- Urea cycle and metabolism of amino groups: 1, 1
- Cofactor and Prosthetic Group Biosynthesis, Thiamine Metabolism: 1, 0
- PHB byosynthesis: 1, 1
- Aminosugars metabolism: 1, 1
- Amino acid metabolism: Valine, Leucine and Isoleucine biosynthesis: 1, 3
- Alternate Carbon, Butanediol Metabolism: 1, 2
- Vitamins & Cofactor Biosynthesis: 1, 0
- IMP Biosynthesis: 1, 2
- Ubiquinone Biosynthesis: 1, 1
- Cofactor and Prosthetic Group Biosynthesis, Pantothenate and CoA Biosynthesis: 1, 1
- Urea cycle/amino group metabolism: 1, 1
- ARG transport: 1, 1
- Carbon metabolism: 1, 2
- UTP/CTP de novo Synthesis: 1, 1
- Alternate Carbon, Ascorbate and Aldarate Metabolism: 1, 1
- Methionine Salvage: 1, 0
- Methane metabolism: 1, 10
- Photosynthesis: 1, 2
- Cholesterol metabolism: 1, 3
- Calvin cycle/Pentose phosphate pathway: 1, 1
- Hydrogen production: 1, 2
- Teichoic acid biosynthesis: 1, 1
- Citrate cycle (TCA cycle): 1, 1
- Fatty acid elongation: 1, 8
- Laminarine Metabolism: 1, 1
- Cofactor and Prosthetic Group Biosynthesis, Terpenoid backbone biosynthesis: 1, 1
- Inositol phosphate metabolism: 1, 1
- 1 2 Propanediol Catabolism: 1, 2
- Inositol Metabolism: 1, 1
- Cofactor biosynthesis: Folate biosynthesis: 1, 1
- Other: 1, 0
- NO3 transport: 1, 1
- Porphyrin and chlorophyll metabolism: 1, 1
- Aromatic Compounds Degradation, Phenylacetyl CoA Catabolom: 1, 1
- Pyruvate metabolism/TCA Reactions: 1, 1
- Glyoxylate Biosynthesis: 1, 0
- Aromatic Compounds Degradation, Homogentisate pathway: 1, 0
- Phosphonate and phosphate metabolism: 1, 2
- CoA Biosynthesis: 1, 1
- Translation: 1, 2
- Vitamin B6 metabolism: 1, 2
- Raffinose Metabolism: 1, 0
- siderophore biosynthesis: 1, 1
- superoxide radicals degradation: 1, 1
- FUM transport: 1, 1
- Sulfur Cysteine and methionine metabolism: 1, 1
- UREA CYCLE: 1, 1

Biomass reaction Biomass reaction: 0.000223 10-Formyltetrahydrofolate + 0.513689 L-Alanine + 0.000223 S-Adenosyl-L-methionine + 0.295792 L-Arginine + 0.241055 L-Asparagine + 0.241055 L-Aspartate + 54.1248 ATP + 0.005205 Calcium + 0.005205 Chloride + 0.000576 Coenzyme A + 0.0001 Co2+ + 0.133508 CTP + 0.000709 Copper + 0.09158 L-Cysteine + 0.026166 DATP + 0.027017 DCTP + 0.027017 DGTP + 0.026166 DTTP + 0.000223 Flavin adenine dinucleotide oxidized + 0.006715 Fe2+ + 0.007808 Iron (Fe3+) + 0.26316 L-Glutamine + 0.26316 L-Glutamate + 0.612638 Glycine + 0.215096 GTP + 48.6015 H2O + 0.094738 L-Histidine + 0.290529 L-Isoleucine + 0.195193 Potassium + 0.450531 L-Leucine + 0.343161 L-Lysine + 0.153686 L-Methionine + 0.008675 Magnesium + 0.000223 5,10-Methylenetetrahydrofolate + 0.000691 Manganese + 0.0001 Menaquinol 8 + 0.001831 Nicotinamide adenine dinucleotide + 0.000447 Nicotinamide adenine dinucleotide phosphate + 0.185265 L-Phenylalanine + 0.221055 L-Proline + 0.000223 Pyridoxal 5'-phosphate + 0.000223 Riboflavin C17H20N4O6 + 0.215792 L-Serine + 0.004338 Sulfate + 0.000223 5,6,7,8-Tetrahydrofolate + 0.000223 Thiamine diphosphate + 0.253687 L-Threonine + 0.056843 L-Tryptophan + 0.137896 L-Tyrosine + 0.1 Undecaprenyl-diphospho-N-acetylmuramoyl-(N-acetylglucosamine)-L-ala-D-glu-meso-2,6-diaminopimeloyl-D-ala-D-ala + 0.144104 UTP + 0.423162 L-Valine + 0.000341 Zinc => 53.95 ADP + 53.95 H+ + 53.9457 Phosphate + 0.773903 Diphosphate